One subsystem of Path2Models BMID000000142549, a genome-scale metabolic model of Streptococcus parasanguinis FW213: 2 reactions and 2 genes.
The model assigns no subsystems; reactions are grouped by the KEGG pathway of their KEGG reaction, so a group may be only a fragment of its pathway. Arrows are two-way because the pipeline did not curate directions.

1. acetaldehyde:NAD+ oxidoreductase (CoA-acetylating), EC 1.2.1.10
   H(+) + NADH(2-) + acetyl-CoA(4-) <-> CoA + acetaldehyde + NAD(+)  (intracellular)
   Genes: Spaf_0058

2. 2-Hydroxy-5-methyl-cis,cis-muconate 2-Oxo-5-methyl-cis-muconate isomerase, EC 5.3.2.-
   2-Hydroxy-5-methyl-cis,cis-muconate <-> 5-methyl-2-oxo-3-hexene-1,6-dioate  (intracellular)
   Genes: Spaf_1028

Genes: Spaf_0058, Spaf_1028

Subsystem: Xylene degradation